Lactococcus_lactis_MG1363 (cnapy-org/metabolic-pathway-maps): Amino Acid MetabolismGENE ASSOCIATION: ( ( llmg 0073 and llmg 0074 ) and llmg 0072 and llmg 0071 )PROTEIN CLASS: 1.2.1.25PROTEIN ASSOCIATION: ( PdhAB and PdhC and PdhD )
Organism: Lactococcus lactis
3 reactions.

reaction | equation | compartment | EC | gene rule | PMID
OIVD2: 2 oxoisovalerate dehydrogenase acylating 3 methyl 2 oxobutanoate | 3 Methyl 2 oxobutanoate + CoA + NAD+ → CO2 + Isobutyryl CoA + Nicotinamide adenine dinucleotide reduced | cytosol | 1.2.1.25 | - | -
OIVD3: 2 oxoisovalerate dehydrogenase acylating 3 methyl 2 oxopentanoate | S 3 Methyl 2 oxopentanoate + CoA + NAD+ → 2 Methylbutanoyl CoA + CO2 + Nicotinamide adenine dinucleotide reduced | cytosol | 1.2.1, 1.2.1.25 | - | -
OIVD1: 2 oxoisovalerate dehydrogenase acylating 4 methyl 2 oxopentaoate | 4 Methyl 2 oxopentanoate + CoA + NAD+ ⇌ CO2 + Isovaleryl CoA + Nicotinamide adenine dinucleotide reduced | cytosol | - | - | -